EMBL GEMs Megamonas hypermegale DSM 1672: Murein Biosynthesis
Organism: Megamonas hypermegale DSM 1672
11 reactions and 4 genes.
The model file names no subsystems; reactions are grouped by the subsystem or pathway that their identifiers have in BiGG, VMH, KEGG or MetaCyc, so a group may be only a fragment of its pathway.

- H2O + Two linked disacharide pentapeptide and tripeptide murein units (uncrosslinked, middle of chain) => D-Alanine + Two linked disacharide tetrapeptide and tripeptide murein units (uncrosslinked, middle of chain) in the periplasm. Murein D,D-carboxypeptidase (murein5p3p) (periplasm) (EC 3.4.16.4), encoded by CKV65_RS10470 [WP_027890330_1].
- H2O + Two linked disacharide tetrapeptide and tripeptide murein units (uncrosslinked, middle of chain) => D-Alanine + Two linked disacharide tripeptide murein units (uncrosslinked, middle of chain) in the periplasm. Murein L,D-carboxypeptidase (murein4p3p) (periplasm) (EC 3.4.17.13), no gene assigned.
- 2 Undecaprenyl-diphospho-N-acetylmuramoyl-(N-acetylglucosamine)-L-ala-D-glu-meso-2,6-diaminopimeloyl-D-ala-D-ala [cytosol] => 2 H+ [cytosol] + 2 Undecaprenyl diphosphate [cytosol] + Two linked disacharide pentapeptide murein units (uncrosslinked, middle of chain) [periplasm]. Murein polymerizing transglycosylase, encoded by CKV65_RS09495 [WP_027889091_1] or CKV65_RS02240 [WP_027889279_1].
- Two linked disacharide pentapeptide murein units (uncrosslinked, middle of chain) => D-Alanine + Two disacharide linked murein units, pentapeptide crosslinked tetrapeptide (A2pm->D-ala) (middle of chain) in the periplasm. Murein crosslinking transpeptidase 1A:(A2pm->D-ala) (periplasm), encoded by mrdA [WP_027889288_1].
- H2O + Two disacharide linked murein units, pentapeptide crosslinked tetrapeptide (A2pm->D-ala) (middle of chain) => D-Alanine + Two disacharide linked murein units, tetrapeptide corsslinked tetrapeptide (A2pm->D-ala) (middle of chain) in the periplasm. Murein D,D-carboxypeptidase (murein5px4p) (periplasm) (EC 3.4.16.4), encoded by CKV65_RS10470 [WP_027890330_1].
- Two linked disacharide pentapeptide murein units (uncrosslinked, middle of chain) => D-Alanyl-D-alanine + Two disacharide linked murein units, pentapeptide corsslinked tripeptide (A2pm->A2pm) (middle of chain) in the periplasm. Murein crosslinking transpeptidase 1B:(A2pm->A2pm) (periplasm), encoded by mrdA [WP_027889288_1].
- H2O + Two linked disacharide pentapeptide murein units (uncrosslinked, middle of chain) => D-Alanine + Two linked disacharide pentapeptide and tetrapeptide murein units (uncrosslinked, middle of chain) in the periplasm. Murein D,D-carboxypeptidase (murein5p5p) (periplasm) (EC 3.4.16.4), encoded by CKV65_RS10470 [WP_027890330_1].
- H2O + Two linked disacharide pentapeptide and tetrapeptide murein units (uncrosslinked, middle of chain) => D-Alanine + Two linked disacharide tetrapeptide murein units (uncrosslinked, middle of chain) in the periplasm. Murein D,D-carboxypeptidase (murein5p4p) (periplasm) (EC 3.4.16.4), encoded by CKV65_RS10470 [WP_027890330_1].
- Undecaprenyl-diphospho-N-acetylmuramoyl-(N-acetylglucosamine)-L-ala-D-glu-meso-2,6-diaminopimeloyl-D-ala-D-ala [cytosol] + Two linked disacharide pentapeptide murein units (uncrosslinked, middle of chain) [periplasm] => H+ [cytosol] + Undecaprenyl diphosphate [cytosol] + Three linked disacharide pentapeptide murein units (uncrosslinked, middle of chain) [periplasm]. Murein polymerizing transglycosylase 2 (three linked units), no gene assigned.
- Three linked disacharide pentapeptide murein units (uncrosslinked, middle of chain) => 2 D-Alanine + Three disacharide linked murein units (pentapeptide crosslinked tetrapeptide (A2pm->D-ala) tetrapeptide corsslinked tetrapeptide (A2pm->D-ala)) (middle of chain) in the periplasm. Murein crosslinking transpeptidase 1A:(A2pm->D-ala) (periplasm), encoded by mrdA [WP_027889288_1].
- H2O + Three disacharide linked murein units (pentapeptide crosslinked tetrapeptide (A2pm->D-ala) tetrapeptide corsslinked tetrapeptide (A2pm->D-ala)) (middle of chain) => D-Alanine + Three disacharide linked murein units (tetrapeptide crosslinked tetrapeptide (A2pm->D-ala) & tetrapeptide corsslinked tetrapeptide (A2pm->D-ala)) (middle of chain) in the periplasm. Murein D,D-carboxypeptidase (murein5px4px4p) (periplasm) (EC 3.4.16.4), encoded by CKV65_RS10470 [WP_027890330_1].

Genes: mrdA, CKV65_RS10470, CKV65_RS09495, CKV65_RS02240